# Phosphatidylethanolamine Biosynthesis PE(22:2(13Z,16Z)/22:0) (SMP0150786, PW152455)

Organism: Bos taurus
Category: Metabolite Pathway / Metabolic
Propagated by homology from SMP0015713

## Description
Phosphatidylethanolamines (PE) are a class of phospholipids that incorporate a phosphoric acid headgroup into a diacylglycerol backbone. They are the second most abundant phospholipid in eukaryotic cell membranes, and contrary to phosphatidylcholine, it is concentrated with phosphatidylserine in the cell membrane's inner leaflet. In Homo sapiens, there exist two phosphatidylethanolamine biosynthesis pathways. In the visualization, all enzymes that are dark green in colour are membrane-localized. The first pathway synthesizes phosphatidylethanolamine from ethanolamine via the Kennedy pathway. First, the cytosol-localized enzyme choline/ethanolamine kinase catalyzes the conversion of choline into phosphocholine. Second, choline-phosphate cytidylyltransferase, localized to the endoplasmic reticulum membrane, catalyzes the conversion of phosphocholine to CDP-choline. Last, choline/ethanolaminephosphotransferase catalyzes phosphatidylcholine biosynthesis from CDP-choline. It requires either magnesium or manganese ions as cofactors. Phosphatidylethanolamine is also synthesized from phosphatidylserine at the mitochondrial inner membrane by phosphatidylserine decarboxylase. Phosphatidylserine, itself, is synthesized using a base-exchange reaction with phosphatidylcholine. This reaction is catalyzed by phosphatidylserine synthase which is located in the endoplasmic reticulum membrane.

## Reactions among these elements
1. Ethanolamine + Adenosine triphosphate => O-Phosphoethanolamine + Adenosine diphosphate + Hydrogen Ion; catalysed by Choline/ethanolamine kinase
2. Cytidine triphosphate + O-Phosphoethanolamine => Pyrophosphate + CDP-ethanolamine; catalysed by Ethanolamine-phosphate cytidylyltransferase (PCYT2)
3. CDP-ethanolamine + DG(22:2(13Z,16Z)/22:0/0:0) => Cytidine monophosphate + PE(22:2(13Z,16Z)/22:0); catalysed by Choline/ethanolaminephosphotransferase
4. PC(22:2(13Z,16Z)/22:0) + L-Serine => Choline + PS(22:2(13Z,16Z)/22:0); catalysed by Phosphatidylserine synthase
5. PS(22:2(13Z,16Z)/22:0) => PE(22:2(13Z,16Z)/22:0) + Carbon dioxide; catalysed by Phosphatidylserine decarboxylase

## Proteins
Ethanolamine-phosphate cytidylyltransferase (PCYT2, Q5EA75)

## Metabolites
Adenosine diphosphate; Adenosine triphosphate; Carbon dioxide; CDP-ethanolamine; Choline; Cytidine monophosphate; Cytidine triphosphate; DG(22:2(13Z,16Z)/22:0/0:0); Ethanolamine; Hydrogen Ion; L-Serine; O-Phosphoethanolamine; PC(22:2(13Z,16Z)/22:0); PE(22:2(13Z,16Z)/22:0); Phosphatidylcholine; PS(22:2(13Z,16Z)/22:0); Pyrophosphate

## References
PMID 19393038, PMID 16305752, PMID 6859873